Lactobacillus rhamnosus 51B (Tjmoutinho/Lactobacillus): Carbon fixation in photosynthetic organisms
Organism: Lacticaseibacillus rhamnosus
3 reactions and 6 genes.
The model file names no subsystems; reactions are grouped by the subsystem or pathway that their identifiers have in BiGG, VMH, KEGG or MetaCyc, so a group may be only a fragment of its pathway.

reaction | equation | compartment | EC | gene rule | PMID
rxn01334_c: Sedoheptulose 1,7-bisphosphate D-glyceraldehyde-3-phosphate-lyase | Sedoheptulose 1,7-bisphosphate <-> Glycerone-phosphate + D-Erythrose4-phosphate | cytosol | 4.1.2.-, 4.1.2.13 | 1408180_._3_._peg_._1712 or 1408180_._3_._peg_._798 or 1408180_._3_._peg_._835 or 1408180_._3_._peg_._906 | -
rxn01345_c: Sedoheptulose 1,7-bisphosphate 1-phosphohydrolase | H2O + Sedoheptulose 1,7-bisphosphate -> Phosphate + Sedoheptulose7-phosphate | cytosol | 3.1.3.11, 3.1.3.37 | 1408180_._3_._peg_._347 | -
rxn00548_c: D-fructose-6-phosphate D-erythrose-4-phosphate-lyase (adding phosphate; acetyl-phosphate-forming) | Phosphate + D-fructose-6-phosphate -> H2O + Acetylphosphate + D-Erythrose4-phosphate | cytosol | 4.1.2.22 | 1408180_._3_._peg_._1700 | -

Genes: 1408180_._3_._peg_._1712, 1408180_._3_._peg_._798, 1408180_._3_._peg_._835, 1408180_._3_._peg_._906, 1408180_._3_._peg_._347, 1408180_._3_._peg_._1700